Glycosylphosphatidylinositol (GPI)-anchor biosynthesis in Homo sapiens
Subsystem of blankName (saracardoso/Metabolic_Models), a genome-scale metabolic model of Homo sapiens. It holds 29 reactions and 25 genes.

- PI pool + UDP-N-acetylglucosamine => H+ + N-acetyl-D-glucosaminylphosphatidylinositol + UDP in the cytosol. MAR08379 (EC 2.4.1.198), encoded by (PIGQ and PIGH and PIGC and PIGA) or HERC3 or PYURF or PIGP or PIGY.
- H2O + N-acetyl-D-glucosaminylphosphatidylinositol => 6-(alpha-D-glucosaminyl)-1-phosphatidyl-1D-myo-inositol + acetate in the cytosol. MAR08380 (EC 3.5.1.89), encoded by PIGL.
- 6-(alpha-D-glucosaminyl)-1-phosphatidyl-1D-myo-inositol + palmitoyl-CoA => CoA + glucosaminyl-acylphosphatidylinositol in the cytosol. MAR08381 (EC 2.3.-.-), encoded by PIGW.
- PI pool + UDP-N-acetylglucosamine => H+ + N-acetyl-D-glucosaminylphosphatidylinositol + UDP in the endoplasmic reticulum. MAR07185 (EC 2.4.1.198), encoded by (PIGQ and PIGH and PIGC and PIGA) or HERC3 or PYURF or PIGP or PIGY.
- H2O + N-acetyl-D-glucosaminylphosphatidylinositol => 6-(alpha-D-glucosaminyl)-1-phosphatidyl-1D-myo-inositol + acetate in the endoplasmic reticulum. MAR07186 (EC 3.5.1.89), encoded by PIGL.
- 6-(alpha-D-glucosaminyl)-1-phosphatidyl-1D-myo-inositol + palmitoyl-CoA => CoA + glucosaminyl-acylphosphatidylinositol in the endoplasmic reticulum. MAR07187 (EC 2.3.-.-), encoded by PIGW.
- dolichyl-phosphate-D-mannose + glucosaminyl-acylphosphatidylinositol => dolichyl-phosphate + H+ + mgacpail heparan sulfate in the endoplasmic reticulum. MAR08383 (EC 2.4.1.-), encoded by PIGM and PIGX.
- dolichyl-phosphate-D-mannose + mgacpail heparan sulfate => dolichyl-phosphate + H+ + m2gacpail heparan sulfate in the endoplasmic reticulum. MAR08384 (EC 2.4.1.-), encoded by PIGV.
- dolichyl-phosphate-D-mannose + m2gacpail heparan sulfate => dolichyl-phosphate + H+ + m3gacpail heparan sulfate in the endoplasmic reticulum. MAR08385 (EC 2.4.1.-), encoded by PIGB.
- m3gacpail heparan sulfate + PE-LD pool => 1,2-diacylglycerol-LD-PE pool + em3gacpail heparan sulfate in the endoplasmic reticulum. MAR08393, encoded by PIGF or PIGO or PIGG.
- em3gacpail heparan sulfate + PE-LD pool => 1,2-diacylglycerol-LD-PE pool + emem2gacpail heparan sulfate in the endoplasmic reticulum. MAR08395, encoded by PIGF or PIGG.
- emem2gacpail heparan sulfate + PE-LD pool => 1,2-diacylglycerol-LD-PE pool + gpi heparan sulfate in the endoplasmic reticulum. MAR08399 (EC 2.7.-.-), encoded by PIGN.
- glycophosphatidylinositol-(GPI)-anchored-protein-precursor + gpi heparan sulfate => gpi_prot heparan sulfate + gpi_sig in the endoplasmic reticulum. MAR08404, encoded by PIGS and PIGU and PIGT and PIGK and GPAA1.
- gpi_prot heparan sulfate + H2O => dgpi_prot heparan sulfate + H+ + palmitate in the endoplasmic reticulum. MAR08405 (EC 3.1.-.-), encoded by PGAP1.
- em3gacpail heparan sulfate + PE-LD pool => 1,2-diacylglycerol-LD-PE pool + em2emgacpail heparan sulfate in the endoplasmic reticulum. MAR08397 (EC 2.7.-.-), encoded by PIGN.
- dolichyl-phosphate-D-mannose + em2emgacpail heparan sulfate => dolichyl-phosphate + H+ + mem2emgacpail heparan sulfate in the endoplasmic reticulum. MAR08390 (EC 2.4.1.-), encoded by PIGZ.
- glycophosphatidylinositol-(GPI)-anchored-protein-precursor + mem2emgacpail heparan sulfate => gpi_sig + mem2emgacpail_prot heparan sulfate in the endoplasmic reticulum. MAR08407, encoded by PIGS and PIGU and PIGT and PIGK and GPAA1.
- em2emgacpail heparan sulfate + PE-LD pool => 1,2-diacylglycerol-LD-PE pool + gpi heparan sulfate in the endoplasmic reticulum. MAR08398, encoded by PIGF or PIGG.
- em2emgacpail heparan sulfate + glycophosphatidylinositol-(GPI)-anchored-protein-precursor => em2emgacpail_prot heparan sulfate + gpi_sig in the endoplasmic reticulum. MAR08402, encoded by PIGS and PIGU and PIGT and PIGK and GPAA1.
- em2emgacpail_prot heparan sulfate + H2O => dem2emgacpail_prot heparan sulfate + H+ + palmitate in the endoplasmic reticulum. MAR08403 (EC 3.1.-.-), encoded by PGAP1.
- m3gacpail heparan sulfate + PE-LD pool => 1,2-diacylglycerol-LD-PE pool + m2emgacpail heparan sulfate in the endoplasmic reticulum. MAR08394 (EC 2.7.-.-), encoded by PIGN.
- dolichyl-phosphate-D-mannose + m2emgacpail heparan sulfate => dolichyl-phosphate + H+ + m3emgacpail heparan sulfate in the endoplasmic reticulum. MAR08389 (EC 2.4.1.-), encoded by PIGZ.
- m3emgacpail heparan sulfate + PE-LD pool => 1,2-diacylglycerol-LD-PE pool + mem2emgacpail heparan sulfate in the endoplasmic reticulum. MAR08401, encoded by PIGF or PIGO or PIGG.
- m2emgacpail heparan sulfate + PE-LD pool => 1,2-diacylglycerol-LD-PE pool + em2emgacpail heparan sulfate in the endoplasmic reticulum. MAR08396, encoded by PIGF or PIGO or PIGG.
- glycophosphatidylinositol-(GPI)-anchored-protein-precursor + m3gacpail heparan sulfate => gpi_sig + m3gacpail_prot heparan sulfate in the endoplasmic reticulum. MAR08406, encoded by PIGS and PIGU and PIGT and PIGK and GPAA1. Closed in the default model.
- m2gacpail heparan sulfate + PE-LD pool => 1,2-diacylglycerol-LD-PE pool + memgacpail heparan sulfate in the endoplasmic reticulum. MAR08392 (EC 2.7.-.-), encoded by PIGN.
- dolichyl-phosphate-D-mannose + memgacpail heparan sulfate => dolichyl-phosphate + H+ + m2emgacpail heparan sulfate in the endoplasmic reticulum. MAR08388 (EC 2.4.1.-), encoded by PIGB.
- mgacpail heparan sulfate + PE-LD pool => 1,2-diacylglycerol-LD-PE pool + emgacpail heparan sulfate in the endoplasmic reticulum. MAR08391 (EC 2.7.-.-), encoded by PIGN.
- dolichyl-phosphate-D-mannose + emgacpail heparan sulfate => dolichyl-phosphate + H+ + memgacpail heparan sulfate in the endoplasmic reticulum. MAR08387 (EC 2.4.1.-), encoded by PIGV.

Genes: PIGQ, PIGH, PIGC, PIGA, HERC3, PYURF, PIGP, PIGY, PIGL, PIGW, PIGM, PIGX, PIGV, PIGB, PIGZ, PIGN, PIGF, PIGO, PIGG, PIGS, PIGU, PIGT, PIGK, GPAA1, PGAP1